One subsystem of 742743.3 (emmamglass/ProbioticsAndWomensHealth), a genome-scale metabolic model of Dialister succinatiphilus YIT 11850: 3 reactions and 2 genes.
The model file names no subsystems; reactions are grouped by the subsystem or pathway that their identifiers have in BiGG, VMH, KEGG or MetaCyc, so a group may be only a fragment of its pathway.
Gene identifiers with a prefix, such as hpaz:K756_11830, appear to be sequence matches in KEGG and can belong to other species.

reaction | equation | compartment | EC | gene rule | PMID
(5-Glutamyl)-peptide:amino-acid 5-glutamyltransferase | L-3-Cyanoalanine + L-Glutamate ⇌ gamma-Glutamyl-beta-cyanoalanine + H2O | cytosol | 2.3.2.2 | hpaz:K756_11830 | -
(R)-Prunasin beta-D-glucohydrolase | H2O + (R)-Prunasin ⇌ Mandelonitrile + ALPHA-D-GLUCOSE | cytosol | 3.2.1.118 | mfol:DXT68_14260 | -
amygdalin beta-glucosidase | (R)-Prunasin + ALPHA-D-GLUCOSE ⇌ (R)-Amygdalin + H2O | cytosol | 3.2.1.117 | mfol:DXT68_14260 | -

Genes: hpaz:K756_11830, mfol:DXT68_14260

Subsystem: Cyanoamino acid metabolism